adenosylcobalamin biosynthesis II (aerobic) in Shewanella oneidensis MR-1
Subsystem of Luo2022 - iLJ1162-genome-scale metabolic network Shewanella oneidensis MR-1 (matthew169169/aivc), a genome-scale metabolic model of Shewanella oneidensis MR-1. It holds 8 reactions and 2 genes.
The model file names no subsystems; reactions are grouped by the subsystem or pathway that their identifiers have in BiGG, VMH, KEGG or MetaCyc, so a group may be only a fragment of its pathway.

1. S-adenosyl-L-methionine:uroporphyrinogen-III C-methyltransferase, EC 2.1.1.107
   S-Adenosyl-L-methionine + UroporphyrinogenIII → S-Adenosyl-homocysteine + H+ + Precorrin 1  (cytosol)
   Genes: G_SO_4315

2. S_adenosyl_L_methionine_uroporphyrinogen_III_C_methyltransferase_c0 (reversible), EC 2.1.1.107
   S-Adenosyl-homocysteine + H+ + Precorrin 1 → S-Adenosyl-L-methionine + UroporphyrinogenIII  (cytosol)
   Genes: G_SO_4315

3. S-adenosyl-L-methionine:uroporphyrinogen-III C-methyltransferase, EC 2.1.1.107
   S-Adenosyl-L-methionine + UroporphyrinogenIII → S-Adenosyl-homocysteine + H+ + Precorrin 1  (cytosol)
   Genes: G_SO_3728

4. S_adenosyl_L_methionine_uroporphyrinogen_III_C_methyltransferase_c0 (reversible), EC 2.1.1.107
   S-Adenosyl-homocysteine + H+ + Precorrin 1 → S-Adenosyl-L-methionine + UroporphyrinogenIII  (cytosol)
   Genes: G_SO_3728

5. S-adenosyl-L-methionine:precorrin-1 C-methyltransferase, EC 2.1.1.107
   S-Adenosyl-L-methionine + Precorrin 1 → S-Adenosyl-homocysteine + Precorrin 2  (cytosol)
   Genes: G_SO_3728

6. S_adenosyl_L_methionine_precorrin_1_C_methyltransferase_c0 (reversible), EC 2.1.1.107
   S-Adenosyl-homocysteine + Precorrin 2 → S-Adenosyl-L-methionine + Precorrin 1  (cytosol)
   Genes: G_SO_3728

7. S-adenosyl-L-methionine:precorrin-1 C-methyltransferase, EC 2.1.1.107
   S-Adenosyl-L-methionine + Precorrin 1 → S-Adenosyl-homocysteine + Precorrin 2  (cytosol)
   Genes: G_SO_4315

8. S_adenosyl_L_methionine_precorrin_1_C_methyltransferase_c0 (reversible), EC 2.1.1.107
   S-Adenosyl-homocysteine + Precorrin 2 → S-Adenosyl-L-methionine + Precorrin 1  (cytosol)
   Genes: G_SO_4315

Genes: G_SO_4315, G_SO_3728